Phenylalanine, tyrosine and tryptophan biosynthesis in Prevotellaceae bacterium CIM:MAG 724 (metagenomic species pangenome msp_0535)
Subsystem of Gut microbiome atlas model msp_0535, a genome-scale metabolic model of Prevotellaceae bacterium CIM:MAG 724 (metagenomic species pangenome msp_0535). It holds 18 reactions.
The model file names no subsystems; reactions are grouped by the subsystem or pathway that their identifiers have in BiGG, VMH, KEGG or MetaCyc, so a group may be only a fragment of its pathway.

- L-Serine + indol → H2O + L-Tryptophan in the cytosol. L-Serine hydro-lyase (adding indoleglycerol-phosphate) (EC 4.2.1.20), no gene assigned.
- H+ + Pretyrosine → H2O + CO2 + L-Phenylalanine in the cytosol. L-Arogenate hydro-lyase (decarboxylating) (EC 4.2.1.51, 4.2.1.91), no gene assigned.
- H2O + Phosphoenolpyruvate + D-Erythrose4-phosphate → Phosphate + H+ + DAHP in the cytosol. Phosphoenolpyruvate:D-erythrose-4-phosphate (EC 2.5.1.54, 4.1.2.15), no gene assigned.
- DAHP → Phosphate + H+ + 5-Dehydroquinate in the cytosol. 2-Dehydro-3-deoxy-D-arabino-heptonate 7-phosphate phosphate-lyase (EC 4.2.3.4, 4.6.1.3), no gene assigned.
- 5-Dehydroquinate → H2O + 3-Dehydroshikimate in the cytosol. 3-Dehydroquinate hydro-lyase (EC 4.2.1.10), no gene assigned.
- NADP + Shikimate ⇌ NADPH + H+ + 3-Dehydroshikimate in the cytosol. Shikimate:NADP+ 5-oxidoreductase (EC 1.1.1.25, 1.1.1.282), no gene assigned.
- Glyceraldehyde3-phosphate + indol → Indoleglycerol phosphate in the cytosol. (1S,2R)-1-C-(indol-3-yl)glycerol 3-phosphate (EC 4.1.2.8, 4.2.1.20), no gene assigned.
- ATP + Shikimate → ADP + 3-phosphoshikimate in the cytosol. ATP:shikimate 3-phosphotransferase (EC 2.7.1.71), no gene assigned.
- Phosphoenolpyruvate + 3-phosphoshikimate ⇌ Phosphate + H+ + 5-O--1-Carboxyvinyl-3-phosphoshikimate in the cytosol. Phosphoenolpyruvate:3-phosphoshikimate (EC 2.5.1.19), no gene assigned.
- 5-O--1-Carboxyvinyl-3-phosphoshikimate → Phosphate + H+ + Chorismate in the cytosol. 5-O-(1-Carboxyvinyl)-3-phosphoshikimate phosphate-lyase (EC 4.2.3.5), no gene assigned.
- NH3 + Chorismate → H2O + Pyruvate + H+ + Anthranilate in the cytosol. Chorismate pyruvate-lyase (amino-accepting) (EC 4.1.3.27), no gene assigned.
- Anthranilate + PRPP → PPi + N-5-phosphoribosyl-anthranilate in the cytosol. N-(5-Phospho-D-ribosyl)anthranilate:pyrophosphate (EC 2.4.2.18), no gene assigned.
- N-5-phosphoribosyl-anthranilate ⇌ 1-(2-carboxyphenylamino)-1-deoxyribulose 5-phosphate in the cytosol. N-(5-Phospho-beta-D-ribosyl)anthranilate ketol-isomerase (EC 5.3.1.24), no gene assigned.
- H+ + 1-(2-carboxyphenylamino)-1-deoxyribulose 5-phosphate → H2O + CO2 + Indoleglycerol phosphate in the cytosol. 1-(2-Carboxyphenylamino)-1-deoxy-D-ribulose-5-phosphate (EC 4.1.1.48), no gene assigned.
- L-Glutamine + Chorismate → Pyruvate + L-Glutamate + H+ + Anthranilate in the cytosol. Chorismate pyruvate-lyase (amino-accepting) (EC 4.1.3.27), no gene assigned.
- Chorismate → Prephenate in the cytosol. Chorismate pyruvatemutase (EC 5.4.99.5), no gene assigned.
- H+ + Prephenate → H2O + CO2 + Phenylpyruvate in the cytosol. Prephenate hydro-lyase (decarboxylating) (EC 4.2.1.51, 4.2.1.91), no gene assigned.
- NAD + Prephenate → NADH + CO2 + p-hydroxyphenylpyruvate in the cytosol. Prephenate:NAD+ oxidoreductase(decarboxylating) (EC 1.3.1.12, 1.3.1.43, 1.3.1.52), no gene assigned.